Amino sugar and nucleotide sugar metabolism in Staphylococcus capitis
Subsystem of 29388.0 (lanl/friendlyNets), a genome-scale metabolic model of Staphylococcus capitis. It holds 11 reactions and 11 genes.
The model file names no subsystems; reactions are grouped by the subsystem or pathway that their identifiers have in BiGG, VMH, KEGG or MetaCyc, so a group may be only a fragment of its pathway.

reaction | equation | compartment | EC | gene rule | PMID
rxn08044_c0: N-acetylmuramate 6-phosphate hydro-lyase (N-acetyl-D-glucosamine 6-phosphate forming) | MurNAc 6-phosphate + H2O <=> D-Lactate + H+ + N-Acetyl-D-glucosamine 6-phosphate | cytosol | 4.2.1.126 | WP_002453836.1 | -
rxn01484_c0: N-Acetyl-D-glucosamine-6-phosphate amidohydrolase | N-Acetyl-D-glucosamine 6-phosphate + H2O <=> Acetate + D-Glucosamine phosphate | cytosol | 3.5.1.25 | WP_002452696.1 | -
rxn00552_c0: D-glucosamine-6-phosphate aminohydrolase (ketol isomerizing) | H2O + D-Glucosamine phosphate => NH3 + D-fructose-6-phosphate | cytosol | 3.5.99.6 | WP_002452501.1 | -
rxn01485_c0: D-Glucosamine 1-phosphate 1,6-phosphomutase | D-Glucosamine1-phosphate <=> D-Glucosamine phosphate | cytosol | 5.4.2.10 | WP_002435830.1 or WP_002452919.1 | -
rxn02285_c0: UDP-N-acetylmuramate:NADP+ oxidoreductase | NADP + UDP-MurNAc <=> UDP-N-acetylglucosamine enolpyruvate + NADPH + H+ | cytosol | 1.1.1.158, 1.3.1.98 | WP_002452729.1 | -
rxn03638_c0: Acetyl-CoA:D-glucosamine-1-phosphate N-acetyltransferase | D-Glucosamine1-phosphate + Acetyl-CoA => N-Acetyl-D-glucosamine1-phosphate + CoA + H+ | cytosol | 2.3.1.157 | WP_002436800.1 and WP_002436800.1 | -
rxn00293_c0: UTP:N-acetyl-alpha-D-glucosamine-1-phosphate uridylyltransferase | UTP + N-Acetyl-D-glucosamine1-phosphate => PPi + UDP-N-acetylglucosamine | cytosol | 2.7.7.23 | WP_186334587.1 or (WP_002436800.1 and WP_002436800.1) | -
rxn00292_c0: UDP-N-acetyl-D-glucosamine 2-epimerase | H2O + UDP-N-acetylglucosamine => N-Acetyl-D-mannosamine + UDP | cytosol | 3.2.1.183, 5.1.3.14 | WP_016898664.1 | -
rxn00297_c0: UDP-N-acetyl-D-glucosamine 2-epimerase | UDP-N-acetylglucosamine <=> UDP-N-acetyl-D-mannosamine | cytosol | 5.1.3.14 | WP_016898664.1 | -
rxn00461_c0: Phosphoenolpyruvate:UDP-N-acetyl-D-glucosamine 1-carboxyvinyl-transferase | UDP-N-acetylglucosamine + Phosphoenolpyruvate => Phosphate + UDP-N-acetylglucosamine enolpyruvate | cytosol | 2.5.1.7 | WP_002453720.1 or WP_002453704.1 | -
rxn00295_c0: UDP-N-acetyl-D-glucosamine 4-epimerase | UDP-N-acetylglucosamine => UDP-N-acetyl-D-galactosamine | cytosol | 5.1.3.2, 5.1.3.7 | - | -

Genes: WP_016898664.1, WP_002452696.1, WP_002453836.1, WP_002452501.1, WP_002452729.1, WP_002453720.1, WP_002453704.1, WP_002436800.1, WP_002435830.1, WP_002452919.1, WP_186334587.1